AGORA2 Salmonella enterica subsp enterica serovar Enteritidis str CDC 2010K 1745: Ubiquinone and other terpenoid-quinone biosynthesis
Organism: Salmonella enterica subsp enterica serovar Enteritidis str CDC 2010K 1745
24 reactions and 18 genes.

1. oxidoreductase (2OMMBOX), EC 1.14.13.-
   2-Octaprenyl-3-methyl-6-methoxy-1,4-benzoquinone + NADPH + O2 → H2O + NADP+ + 2-Octaprenyl-3-methyl-5-hydroxy-6-methoxy-1,4-benzoquinone  (cytosol)
   Genes: 886727.3.1689_16.peg

2. 3-demethylubiquinone-9 3-o-methyltransferase (DMQMT2), EC 2.1.1.64
   S-Adenosyl-L-methionine + 2-Octaprenyl-3-methyl-5-hydroxy-6-methoxy-1,4-benzoquinone ⇌ S-Adenosyl-L-homocysteine + Ubiquinone-8  (cytosol)
   Genes: 886727.3.3188_11.peg or 886727.3.3188_11.peg or 886727.3.449_11.peg or 886727.3.449_11.peg

3. S-adenosylmethione:2-demthylmenaquinone methyltransferase (menaquinone 8) (AMMQT8r)
   2-Demethylmenaquinone 8 + S-Adenosyl-L-methionine ⇌ S-Adenosyl-L-homocysteine + H+ + Menaquinone 8  (cytosol)
   Genes: 886727.3.206.peg

4. S-adenosylmethione:2-demthylmenaquinole methyltransferase (menaquinone 8) (AMMQLT8), EC 2.1.1.163
   2-Demethylmenaquinol 8 + S-Adenosyl-L-methionine → S-Adenosyl-L-homocysteine + H+ + Menaquinol 8  (cytosol)

5. Chorismate pyruvate lyase (CHRPL), EC 4.1.3.40
   chorismate → 4-hydroxybenzoate + Pyruvate  (cytosol)
   Genes: 886727.3.3631_1.peg

6. Hydroxybenzoate octaprenyltransferase (HBZOPT), EC 2.5.1.39
   4-hydroxybenzoate + all-trans-Octaprenyl diphosphate → 3-Octaprenyl-4-hydroxybenzoate + Diphosphate  (cytosol)
   Genes: 886727.3.3630_4.peg

7. Octaprenyl-hydroxybenzoate decarboxylase (OPHBDC), EC 4.1.1.-
   3-Octaprenyl-4-hydroxybenzoate + H+ → 2-Octaprenylphenol + CO2  (cytosol)
   Genes: 886727.3.214_6.peg

8. R04987 (NOPHMO), EC 1.14.13.-
   2-Octaprenylphenol + H+ + NADPH + O2 → 2-Octaprenyl-6-hydroxyphenol + H2O + NADP+  (cytosol)
   Genes: 886727.3.2376.peg

9. 2-octaprenyl-6-hydroxyphenol methylase (OHPHM), EC 2.1.1.222, 2.1.1.64
   2-Octaprenyl-6-hydroxyphenol + S-Adenosyl-L-methionine → 2-Octaprenyl-6-methoxyphenol + S-Adenosyl-L-homocysteine + H+  (cytosol)
   Genes: 886727.3.3188_11.peg or 886727.3.3188_11.peg or 886727.3.449_11.peg or 886727.3.449_11.peg

10. 2-octaprenyl-6-methoxyphenol hydroxylase (2OMPHH), EC 1.14.13.-
   2-Octaprenyl-6-methoxyphenol + O2 → 2-Octaprenyl-6-methoxy-1,4-benzoquinone + H2O  (cytosol)
   Genes: 886727.3.2375.peg

11. 2-octaprenyl-6-methoxyphenol hydroxylase (anaerobic) (OMPHHX3), EC 1.14.13.-
   2-Octaprenyl-6-methoxyphenol + 2 ATP + 3 H2O + NAD+ → 2-Octaprenyl-6-methoxy-1,4-benzoquinol + 2 ADP + 3 H+ + NADH + 2 phosphate  (cytosol)

12. 2-Octaprenyl-6-methoxy-benzoquinol methylase (OMBZLM), EC 2.1.1.201
   2-Octaprenyl-6-methoxy-1,4-benzoquinol + S-Adenosyl-L-methionine → 2-Octaprenyl-3-methyl-6-methoxy- 1,4-benzoquinol + S-Adenosyl-L-homocysteine + H+  (cytosol)

13. 2-Octaprenyl-3-methyl-6-methoxy-1,4-benzoquinol hydroxylase (anaerobic) (OMMBLHX3), EC 1.14.13.-
   2-Octaprenyl-3-methyl-6-methoxy- 1,4-benzoquinol + 2 ATP + 3 H2O + NAD+ → 2-Octaprenyl-3-methyl-5-hydroxy-6-methoxy-1,4-benzoquinol + 2 ADP + 3 H+ + NADH + 2 phosphate  (cytosol)

14. 3-Dimethylubiquinonol 3-methyltransferase (DMQMT), EC 2.1.1.64
   2-Octaprenyl-3-methyl-5-hydroxy-6-methoxy-1,4-benzoquinol + S-Adenosyl-L-methionine → S-Adenosyl-L-homocysteine + H+ + Ubiquinol-8  (cytosol)

15. 2-Octaprenylphenol hydroxylase (anaerobic) (OPHHX3)
   2-Octaprenylphenol + 2 ATP + 3 H2O + NAD+ → 2-Octaprenyl-6-hydroxyphenol + 2 ADP + 3 H+ + NADH + 2 phosphate  (cytosol)

16. isochorismate synthase (ICHORS), EC 5.4.99.6
   chorismate ⇌ Isochorismate  (cytosol)
   Genes: 886727.3.3894.peg

17. 2-succinyl-5-enolpyruvyl-6-hydroxy-3-cyclohexene-1-carboxylic-acid synthase (SEPHCHS), EC 2.2.1.9
   2-Oxoglutarate + H+ + Isochorismate → 2-Succinyl-5-enolpyruvyl-6-hydroxy-3-cyclohexene-1-carboxylate + CO2  (cytosol)
   Genes: 886727.3.3893.peg

18. 2-succinyl-6-hydroxy-2,4-cyclohexadiene-1-carboxylate synthase (SHCHCS3), EC 4.2.99.20
   2-Succinyl-5-enolpyruvyl-6-hydroxy-3-cyclohexene-1-carboxylate → 2-Succinyl-6-hydroxy-2,4-cyclohexadiene-1-carboxylate + Pyruvate  (cytosol)
   Genes: 886727.3.3892.peg

19. O-succinylbenzoate-CoA synthase (SUCBZS), EC 4.2.1.-
   2-Succinyl-6-hydroxy-2,4-cyclohexadiene-1-carboxylate → H2O + o-Succinylbenzoate  (cytosol)
   Genes: 886727.3.3890.peg

20. o-succinylbenzoate-CoA ligase (SUCBZL), EC 6.2.1.26
   ATP + CoA + o-Succinylbenzoate → AMP + Diphosphate + O-Succinylbenzoyl-CoA  (cytosol)
   Genes: 886727.3.3889.peg

21. 1,4-dihydroxy-2-naphthoyl-CoA synthase (DHNAS)
   H+ + O-Succinylbenzoyl-CoA → 1,4-Dihydroxy-2-naphthoyl-CoA + H2O  (cytosol)
   Genes: SEEE1745_RS42220

22. 1,4-dihydroxy-2-naphthoyl-CoA hydrolase (NCOAH)
   1,4-Dihydroxy-2-naphthoyl-CoA + H2O → CoA + 1,4-Dihydroxy-2-naphthoate + H+  (cytosol)
   Genes: 886727.3.4308.peg

23. 1,4-dihydroxy-2-naphthoate octaprenyltransferase (DHNAOT)
   1,4-Dihydroxy-2-naphthoate + all-trans-Octaprenyl diphosphate → 2-Demethylmenaquinone 8 + CO2 + H+ + Diphosphate  (cytosol)
   Genes: 886727.3.612.peg

24. naphthoate synthase (NPHS), EC 4.1.3.36
   O-Succinylbenzoyl-CoA → CoA + 1,4-Dihydroxy-2-naphthoate  (cytosol)
   Genes: 886727.3.3891.peg

Genes: 886727.3.1689_16.peg, 886727.3.2375.peg, 886727.3.206.peg, 886727.3.3631_1.peg, 886727.3.612.peg, SEEE1745_RS42220, 886727.3.3188_11.peg, 886727.3.449_11.peg, 886727.3.3630_4.peg, 886727.3.3894.peg, 886727.3.4308.peg, 886727.3.2376.peg, 886727.3.3891.peg, 886727.3.214_6.peg, 886727.3.3893.peg, 886727.3.3892.peg, 886727.3.3889.peg, 886727.3.3890.peg